One subsystem of AGORA2 Roseburia nov ERR1204035, a genome-scale metabolic model of Roseburia nov ERR1204035, version 2.01: 150 reactions and 21 genes (part 2 of 2).

reaction | equation | compartment | EC | gene rule | PMID
anteisoheptadecanoyl-1-acylglycerol-3-phosphate O-acyltransferase | 1-anteisoheptadecanoyl-sn-glycerol 3-phosphate (14-methyl-hexadecanoyl, anteiso-C17) + fa12coa,Anteiso-C17:0 CoA Anteisoheptadecanoyl-CoA => CoA + 1,2-dianteisoheptadecanoyl-sn-glycerol 3-phosphate (14-methyl-hexadecanoyl, anteiso-C17) | cytosol | 2.3.1.51 | ERR1204035.contigs.RAST.CDS.3532 or ERR1204035.contigs.RAST.CDS.3467 | -
anteisoheptadecanoyl-phosphatidate cytidylyltransferase | CTP + H+ + 1,2-dianteisoheptadecanoyl-sn-glycerol 3-phosphate (14-methyl-hexadecanoyl, anteiso-C17) => CDP-1,2-dianteisoheptadecanoylglycerol (14-methyl-hexadecanoyl, anteiso-C17) + Diphosphate | cytosol | 2.7.7.41 | ERR1204035.contigs.RAST.CDS.2405 | -
anteisoheptadecanoyl-CDPdiacylglycerolsn-glycerol-3-phosphate 3-phosphatidyltransferase | CDP-1,2-dianteisoheptadecanoylglycerol (14-methyl-hexadecanoyl, anteiso-C17) + Glycerol 3-phosphate => CMP + H+ + Phosphatidylglycerophosphate (14-methyl-hexadecanoyl, anteiso-C17) | cytosol | 2.7.8.5 | ERR1204035.contigs.RAST.CDS.3491 or ERR1204035.contigs.RAST.CDS.282 | -
anteisoheptadecanoyl-Phosphatidylglycerophosphate phosphohydrolase | H2O + Phosphatidylglycerophosphate (14-methyl-hexadecanoyl, anteiso-C17) => Phosphatidylglycerol (14-methyl-hexadecanoyl, anteiso-C17) + phosphate | cytosol | 3.1.3.27 | ERR1204035.contigs.RAST.CDS.2195 | -
anteisoheptadecanoyl-CDPdiacylglycerol-serine O-phosphatidyltransferase | CDP-1,2-dianteisoheptadecanoylglycerol (14-methyl-hexadecanoyl, anteiso-C17) + L-serine => CMP + H+ + Phosphatidylserine (14-methyl-hexadecanoyl, anteiso-C17) | cytosol | 2.7.8.8 | - | -
anteisoheptadecanoyl-phosphatidylserine decarboxylase | H+ + Phosphatidylserine (14-methyl-hexadecanoyl, anteiso-C17) => CO2 + Phosphatidylethanolamine (14-methyl-hexadecanoyl, anteiso-C17) | cytosol | 4.1.1.65 | - | -
isotetradecanoyl-glycerol-3-phosphate O-acyltransferase | Glycerol 3-phosphate + H+ + fa1coa,Iso-C14:0 CoA Isotetradecanoyl-CoA => 1-isotetradecanoyl-sn-glycerol 3-phosphate (12-methyl-tridecanoyl, iso-C14) + CoA | cytosol | 2.3.1.15 | (ERR1204035.contigs.RAST.CDS.3456 or ERR1204035.contigs.RAST.CDS.3351) and ERR1204035.contigs.RAST.CDS.1411 | -
isotetradecanoyl-1-acylglycerol-3-phosphate O-acyltransferase | 1-isotetradecanoyl-sn-glycerol 3-phosphate (12-methyl-tridecanoyl, iso-C14) + fa1coa,Iso-C14:0 CoA Isotetradecanoyl-CoA => CoA + H+ + 1,2-diisotetradecanoyl-sn-glycerol 3-phosphate (12-methyl-tridecanoyl, iso-C14) | cytosol | 2.3.1.51 | ERR1204035.contigs.RAST.CDS.3532 or ERR1204035.contigs.RAST.CDS.3467 | -
isotetradecanoyl-phosphatidate cytidylyltransferase | CTP + H+ + 1,2-diisotetradecanoyl-sn-glycerol 3-phosphate (12-methyl-tridecanoyl, iso-C14) => CDP-1,2-diisotetradecanoylglycerol (12-methyl-tridecanoyl, iso-C14) + Diphosphate | cytosol | 2.7.7.41 | ERR1204035.contigs.RAST.CDS.2405 | -
isotetradecanoyl-CDPdiacylglycerolsn-glycerol-3-phosphate 3-phosphatidyltransferase | CDP-1,2-diisotetradecanoylglycerol (12-methyl-tridecanoyl, iso-C14) + Glycerol 3-phosphate => CMP + H+ + Phosphatidylglycerophosphate (12-methyltridecanoyl, iso-C14) | cytosol | 2.7.8.5 | ERR1204035.contigs.RAST.CDS.3491 or ERR1204035.contigs.RAST.CDS.282 | -
isotetradecanoyl-Phosphatidylglycerophosphate phosphohydrolase | H2O + Phosphatidylglycerophosphate (12-methyltridecanoyl, iso-C14) => Phosphatidylglycerol (12-methyltridecanoyl, iso-C14) + phosphate | cytosol | 3.1.3.27 | ERR1204035.contigs.RAST.CDS.2195 | -
isopentadecanoyl-glycerol-3-phosphate O-acyltransferase | Glycerol 3-phosphate + H+ + fa3coa,Iso-C15:0 CoA Isopentadecanoyl-CoA => 1-isopentadecanoyl-sn-glycerol 3-phosphate (13-methyl-tetradecanoyl, iso-C15) + CoA | cytosol | 2.3.1.15 | (ERR1204035.contigs.RAST.CDS.3456 or ERR1204035.contigs.RAST.CDS.3351) and ERR1204035.contigs.RAST.CDS.1411 | -
isopentadecanoyl-1-acylglycerol-3-phosphate O-acyltransferase | 1-isopentadecanoyl-sn-glycerol 3-phosphate (13-methyl-tetradecanoyl, iso-C15) + fa3coa,Iso-C15:0 CoA Isopentadecanoyl-CoA => CoA + H+ + 1,2-diisopentadecanoyl-sn-glycerol 3-phosphate (13-methyl-tetradecanoyl, iso-C15) | cytosol | 2.3.1.51 | ERR1204035.contigs.RAST.CDS.3532 or ERR1204035.contigs.RAST.CDS.3467 | -
isopentadecanoyl-phosphatidate cytidylyltransferase | CTP + H+ + 1,2-diisopentadecanoyl-sn-glycerol 3-phosphate (13-methyl-tetradecanoyl, iso-C15) => CDP-1,2-diisopentadecanoylglycerol (13-methyl-tetradecanoyl, iso-C15) + Diphosphate | cytosol | 2.7.7.41 | ERR1204035.contigs.RAST.CDS.2405 | -
isopentadecanoyl-CDPdiacylglycerolsn-glycerol-3-phosphate 3-phosphatidyltransferase | CDP-1,2-diisopentadecanoylglycerol (13-methyl-tetradecanoyl, iso-C15) + Glycerol 3-phosphate => CMP + H+ + Phosphatidylglycerophosphate (13-methyltetradecanoyl, iso-C15) | cytosol | 2.7.8.5 | ERR1204035.contigs.RAST.CDS.282 or ERR1204035.contigs.RAST.CDS.3491 | -
isopentadecanoyl-Phosphatidylglycerophosphate phosphohydrolase | H2O + Phosphatidylglycerophosphate (13-methyltetradecanoyl, iso-C15) => Phosphatidylglycerol (13-methyltetradecanoyl, iso-C15) + phosphate | cytosol | 3.1.3.27 | ERR1204035.contigs.RAST.CDS.2195 | -
isohexadecanoyl-glycerol-3-phosphate O-acyltransferase | Glycerol 3-phosphate + H+ + fa6coa,Iso-C16:0 CoA Isohexadecanoyl-CoA => 1-isohexadecanoyl-sn-glycerol 3-phosphate (14-methyl-pentadecanoyl, iso-C16) + CoA | cytosol | 2.3.1.15 | ERR1204035.contigs.RAST.CDS.1411 and (ERR1204035.contigs.RAST.CDS.3456 or ERR1204035.contigs.RAST.CDS.3351) | -
isohexadecanoyl-1-acylglycerol-3-phosphate O-acyltransferase | 1-isohexadecanoyl-sn-glycerol 3-phosphate (14-methyl-pentadecanoyl, iso-C16) + fa6coa,Iso-C16:0 CoA Isohexadecanoyl-CoA => CoA + H+ + 1,2-diisohexadecanoyl-sn-glycerol 3-phosphate (14-methyl-pentadecanoyl, iso-C16) | cytosol | 2.3.1.51 | ERR1204035.contigs.RAST.CDS.3467 or ERR1204035.contigs.RAST.CDS.3532 | -
isohexadecanoyl-phosphatidate cytidylyltransferase | CTP + H+ + 1,2-diisohexadecanoyl-sn-glycerol 3-phosphate (14-methyl-pentadecanoyl, iso-C16) => CDP-1,2-diisohexadecanoylglycerol (14-methyl-pentadecanoyl, iso-C16) + Diphosphate | cytosol | 2.7.7.41 | ERR1204035.contigs.RAST.CDS.2405 | -
isohexadecanoyl-CDPdiacylglycerolsn-glycerol-3-phosphate 3-phosphatidyltransferase | CDP-1,2-diisohexadecanoylglycerol (14-methyl-pentadecanoyl, iso-C16) + Glycerol 3-phosphate => CMP + H+ + Phosphatidylglycerophosphate (14-methylpentadecanoyl, iso-C16) | cytosol | 2.7.8.5 | ERR1204035.contigs.RAST.CDS.282 or ERR1204035.contigs.RAST.CDS.3491 | -
isohexadecanoyl-Phosphatidylglycerophosphate phosphohydrolase | H2O + Phosphatidylglycerophosphate (14-methylpentadecanoyl, iso-C16) => Phosphatidylglycerol (14-methylpentadecanoyl, iso-C16) + phosphate | cytosol | 3.1.3.27 | ERR1204035.contigs.RAST.CDS.2195 | -
isoheptadecanoyl-glycerol-3-phosphate O-acyltransferase | Glycerol 3-phosphate + fa11coa, Iso-C17:0 CoA Isoheptadecanoyl-CoA => 1-isoheptadecanoyl-sn-glycerol 3-phosphate (15-methyl-hexadecanoyl, iso-C17) + CoA | cytosol | 2.3.1.15 | ERR1204035.contigs.RAST.CDS.1411 and (ERR1204035.contigs.RAST.CDS.3351 or ERR1204035.contigs.RAST.CDS.3456) | -
isoheptadecanoyl-1-acylglycerol-3-phosphate O-acyltransferase | 1-isoheptadecanoyl-sn-glycerol 3-phosphate (15-methyl-hexadecanoyl, iso-C17) + fa11coa, Iso-C17:0 CoA Isoheptadecanoyl-CoA => CoA + 1,2-diisoheptadecanoyl-sn-glycerol 3-phosphate (15-methyl-hexadecanoyl, iso-C17) | cytosol | 2.3.1.51 | ERR1204035.contigs.RAST.CDS.3532 or ERR1204035.contigs.RAST.CDS.3467 | -
isoheptadecanoyl-phosphatidate cytidylyltransferase | CTP + H+ + 1,2-diisoheptadecanoyl-sn-glycerol 3-phosphate (15-methyl-hexadecanoyl, iso-C17) => CDP-1,2-diisoheptadecanoylglycerol (15-methyl-hexadecanoyl, iso-C17) + Diphosphate | cytosol | 2.7.7.41 | ERR1204035.contigs.RAST.CDS.2405 | -
isoheptadecanoyl-CDPdiacylglycerolsn-glycerol-3-phosphate 3-phosphatidyltransferase | CDP-1,2-diisoheptadecanoylglycerol (15-methyl-hexadecanoyl, iso-C17) + Glycerol 3-phosphate => CMP + H+ + Phosphatidylglycerophosphate (15-methyl-hexadecanoyl, iso-C17) | cytosol | 2.7.8.5 | ERR1204035.contigs.RAST.CDS.3491 or ERR1204035.contigs.RAST.CDS.282 | -
isoheptadecanoyl-Phosphatidylglycerophosphate phosphohydrolase | H2O + Phosphatidylglycerophosphate (15-methyl-hexadecanoyl, iso-C17) => Phosphatidylglycerol (15-methyl-hexadecanoyl, iso-C17) + phosphate | cytosol | 3.1.3.27 | ERR1204035.contigs.RAST.CDS.2195 | -
isoheptadecanoyl-CDPdiacylglycerol-serine O-phosphatidyltransferase | CDP-1,2-diisoheptadecanoylglycerol (15-methyl-hexadecanoyl, iso-C17) + L-serine => CMP + H+ + Phosphatidylserine (15-methyl-hexadecanoyl, iso-C17) | cytosol | 2.7.8.8 | - | -
isoheptadecanoyl-phosphatidylserine decarboxylase | H+ + Phosphatidylserine (15-methyl-hexadecanoyl, iso-C17) => CO2 + Phosphatidylethanolamine (15-methyl-hexadecanoyl, iso-C17) | cytosol | 4.1.1.65 | - | -
glycerol-3-phosphate cytidylyltransferase | CTP + Glycerol 3-phosphate + H+ => CDPglycerol + Diphosphate | cytosol | 2.7.7.39 | - | -
Glycerol-3-Phosphate Dehydrogenase (NAD) | Glycerol 3-phosphate + NAD+ <=> Dihydroxyacetone phosphate + H+ + NADH | cytosol | 1.1.1.94 | ERR1204035.contigs.RAST.CDS.3352 | -
Alkaline Phosphatase | Dihydroxyacetone phosphate + H2O => glycerone + phosphate | cytosol | 3.1.3.1 | ERR1204035.contigs.RAST.CDS.199 | -
glycerol-3-phosphate dehydrogenase (NADP) | Glycerol 3-phosphate + NADP+ => Dihydroxyacetone phosphate + H+ + NADPH | cytosol | 1.1.1.94 | ERR1204035.contigs.RAST.CDS.3352 | -
anteisopentadecanoyl-UDP-glucosyltransferase (monoglucosyl) | 1,2-Dianteisopentadecanoyl-sn-glycerol + UDPglucose <=> H+ + Monoglucosyl-1,2 dianteisopentadecanoylglycerol + UDP | cytosol | - | ERR1204035.contigs.RAST.CDS.3455 | -
anteisopentadecanoyl-UDP-glucosyltransferase (diglucosyl) | Monoglucosyl-1,2 dianteisopentadecanoylglycerol + UDPglucose <=> Diglucosyl-1,2 dianteisopentadecanoylglycerol + H+ + UDP | cytosol | - | ERR1204035.contigs.RAST.CDS.3455 | -
Glycerophosphodiester Phosphodiesterase (Glycerophosphocholine) | sn-Glycero-3-phosphocholine + H2O => Choline + Glycerol 3-phosphate + H+ | cytosol | 3.1.4.2, 3.1.4.46 | ERR1204035.contigs.RAST.CDS.1835 | -
Lysophospholipase L1 (2-acylglycerophosphoethanolamine, n-C12:0) | 1-Acyl-sn-glycero-3-phosphoethanolamine (n-C12:0) + H2O => laurate + sn-Glycero-3-phosphoethanolamine + H+ | cytosol | 3.1.1.5 | ERR1204035.contigs.RAST.CDS.1659 or ERR1204035.contigs.RAST.CDS.1834 | -
Glycerophosphodiester phosphodiesterase (Glycerophosphoethanolamine) | sn-Glycero-3-phosphoethanolamine + H2O => Ethanolamine + Glycerol 3-phosphate + H+ | cytosol | 3.1.4.46 | ERR1204035.contigs.RAST.CDS.1835 | -
Lysophospholipase L1 (2-acylglycerophosphoethanolamine, n-C14:0) | 1-Acyl-sn-glycero-3-phosphoethanolamine (n-C14:0) + H2O => sn-Glycero-3-phosphoethanolamine + H+ + tetradecanoate (n-C14:0) | cytosol | 3.1.1.5 | ERR1204035.contigs.RAST.CDS.1659 or ERR1204035.contigs.RAST.CDS.1834 | -
Lysophospholipase L1 (2-acylglycerophosphoethanolamine, n-C14:1) | 1-Acyl-sn-glycero-3-phosphoethanolamine (n-C14:1) + H2O => sn-Glycero-3-phosphoethanolamine + H+ + tetradecenoate (n-C14:1) | cytosol | 3.1.1.5 | ERR1204035.contigs.RAST.CDS.1659 or ERR1204035.contigs.RAST.CDS.1834 | -
Lysophospholipase L1 (2-acylglycerophosphoethanolamine, n-C16:0) | 1-Acyl-sn-glycero-3-phosphoethanolamine (n-C16:0) + H2O => sn-Glycero-3-phosphoethanolamine + H+ + Hexadecanoate (n-C16:0) | cytosol | 3.1.1.5 | ERR1204035.contigs.RAST.CDS.1659 or ERR1204035.contigs.RAST.CDS.1834 | -
Lysophospholipase L1 (2-acylglycerophosphoethanolamine, n-C16:1) | 1-Acyl-sn-glycero-3-phosphoethanolamine (n-C16:1) + H2O => sn-Glycero-3-phosphoethanolamine + H+ + Hexadecenoate (n-C16:1) | cytosol | 3.1.1.5 | ERR1204035.contigs.RAST.CDS.1659 or ERR1204035.contigs.RAST.CDS.1834 | -
Lysophospholipase L1 (2-acylglycerophosphoethanolamine, n-C18:0) | 1-Acyl-sn-glycero-3-phosphoethanolamine (n-C18:0) + H2O => sn-Glycero-3-phosphoethanolamine + H+ + octadecanoate (n-C18:0) | cytosol | 3.1.1.5 | ERR1204035.contigs.RAST.CDS.1659 or ERR1204035.contigs.RAST.CDS.1834 | -
Lysophospholipase L1 (2-acylglycerophosphoethanolamine, n-C18:1) | 1-Acyl-sn-glycero-3-phosphoethanolamine (n-C18:1) + H2O => sn-Glycero-3-phosphoethanolamine + H+ + octadecenoate (n-C18:1) | cytosol | 3.1.1.5 | ERR1204035.contigs.RAST.CDS.1659 or ERR1204035.contigs.RAST.CDS.1834 | -
Lysophospholipase L1 (2-acylglycerophosphoglycerol, n-C12:0) | 1-Acyl-sn-glycero-3-phosphoglycerol (n-C12:0) + H2O => laurate + Glycerophosphoglycerol + H+ | cytosol | 3.1.1.5 | ERR1204035.contigs.RAST.CDS.1659 or ERR1204035.contigs.RAST.CDS.1834 | -
Glycerophosphodiester phosphodiesterase (Glycerophosphoglycerol) | Glycerophosphoglycerol + H2O => Glycerol 3-phosphate + Glycerol + H+ | cytosol | 3.1.4.46 | ERR1204035.contigs.RAST.CDS.1835 | -
Lysophospholipase L1 (2-acylglycerophosphoglycerol, n-C14:0) | 1-Acyl-sn-glycero-3-phosphoglycerol (n-C14:0) + H2O => Glycerophosphoglycerol + H+ + tetradecanoate (n-C14:0) | cytosol | 3.1.1.5 | ERR1204035.contigs.RAST.CDS.1659 or ERR1204035.contigs.RAST.CDS.1834 | -
Lysophospholipase L1 (2-acylglycerophosphoglycerol, n-C14:1) | 1-Acyl-sn-glycero-3-phosphoglycerol (n-C14:1) + H2O => Glycerophosphoglycerol + H+ + tetradecenoate (n-C14:1) | cytosol | 3.1.1.5 | ERR1204035.contigs.RAST.CDS.1659 or ERR1204035.contigs.RAST.CDS.1834 | -
Lysophospholipase L1 (2-acylglycerophosphoglycerol, n-C16:0) | 1-Acyl-sn-glycero-3-phosphoglycerol (n-C16:0) + H2O => Glycerophosphoglycerol + H+ + Hexadecanoate (n-C16:0) | cytosol | 3.1.1.5 | ERR1204035.contigs.RAST.CDS.1659 or ERR1204035.contigs.RAST.CDS.1834 | -
Lysophospholipase L1 (2-acylglycerophosphoglycerol, n-C16:1) | 1-Acyl-sn-glycero-3-phosphoglycerol (n-C16:1) + H2O => Glycerophosphoglycerol + H+ + Hexadecenoate (n-C16:1) | cytosol | 3.1.1.5 | ERR1204035.contigs.RAST.CDS.1659 or ERR1204035.contigs.RAST.CDS.1834 | -
Lysophospholipase L1 (2-acylglycerophosphoglycerol, n-C18:0) | 1-Acyl-sn-glycero-3-phosphoglycerol (n-C18:0) + H2O => Glycerophosphoglycerol + H+ + octadecanoate (n-C18:0) | cytosol | 3.1.1.5 | ERR1204035.contigs.RAST.CDS.1659 or ERR1204035.contigs.RAST.CDS.1834 | -
Lysophospholipase L1 (2-acylglycerophosphoglycerol, n-C18:1) | 1-Acyl-sn-glycero-3-phosphoglycerol (n-C18:1) + H2O => Glycerophosphoglycerol + H+ + octadecenoate (n-C18:1) | cytosol | 3.1.1.5 | ERR1204035.contigs.RAST.CDS.1659 or ERR1204035.contigs.RAST.CDS.1834 | -
Lysophospholipase L2 (2-acylglycerophosphotidate, n-C12:0) | 2-dodecanoyl-sn-glycerol 3-phosphate + H2O => laurate + Glycerol 3-phosphate + 2 H+ | cytosol | 3.1.1.5 | ERR1204035.contigs.RAST.CDS.1659 or ERR1204035.contigs.RAST.CDS.1834 | -
Lysophospholipase L2 (2-acylglycerophosphotidate, n-C14:0) | 2-tetradecanoyl-sn-glycerol 3-phosphate + H2O => Glycerol 3-phosphate + 2 H+ + tetradecanoate (n-C14:0) | cytosol | 3.1.1.5 | ERR1204035.contigs.RAST.CDS.1659 or ERR1204035.contigs.RAST.CDS.1834 | -
Lysophospholipase L2 (2-acylglycerophosphotidate, n-C14:1) | 2-tetradec-7-enoyl-sn-glycerol 3-phosphate + H2O => Glycerol 3-phosphate + 2 H+ + tetradecenoate (n-C14:1) | cytosol | 3.1.1.5 | ERR1204035.contigs.RAST.CDS.1659 or ERR1204035.contigs.RAST.CDS.1834 | -
Lysophospholipase L2 (2-acylglycerophosphotidate, n-C16:0) | 2-hexadecanoyl-sn-glycerol 3-phosphate + H2O => Glycerol 3-phosphate + 2 H+ + Hexadecanoate (n-C16:0) | cytosol | 3.1.1.5 | ERR1204035.contigs.RAST.CDS.1659 or ERR1204035.contigs.RAST.CDS.1834 | -
Lysophospholipase L2 (2-acylglycerophosphotidate, n-C16:1) | 2-hexadec-9-enoyl-sn-glycerol 3-phosphate + H2O => Glycerol 3-phosphate + 2 H+ + Hexadecenoate (n-C16:1) | cytosol | 3.1.1.5 | ERR1204035.contigs.RAST.CDS.1659 or ERR1204035.contigs.RAST.CDS.1834 | -
Lysophospholipase L2 (2-acylglycerophosphotidate, n-C18:0) | 2-octadecanoyl-sn-glycerol 3-phosphate + H2O => Glycerol 3-phosphate + 2 H+ + octadecanoate (n-C18:0) | cytosol | 3.1.1.5 | ERR1204035.contigs.RAST.CDS.1659 or ERR1204035.contigs.RAST.CDS.1834 | -
Lysophospholipase L2 (2-acylglycerophosphotidate, n-C18:1) | 2-octadec-11-enoyl-sn-glycerol 3-phosphate + H2O => Glycerol 3-phosphate + 2 H+ + octadecenoate (n-C18:1) | cytosol | 3.1.1.5 | ERR1204035.contigs.RAST.CDS.1659 or ERR1204035.contigs.RAST.CDS.1834 | -
Lysophospholipase L2 (2-acylglycerophosphoethanolamine, n-C12:0) | 2-Acyl-sn-glycero-3-phosphoethanolamine (n-C12:0) + H2O => laurate + sn-Glycero-3-phosphoethanolamine + H+ | cytosol | 3.1.1.5 | ERR1204035.contigs.RAST.CDS.1659 or ERR1204035.contigs.RAST.CDS.1834 | -
Lysophospholipase L2 (2-acylglycerophosphoethanolamine, n-C14:0) | 2-Acyl-sn-glycero-3-phosphoethanolamine (n-C14:0) + H2O => sn-Glycero-3-phosphoethanolamine + H+ + tetradecanoate (n-C14:0) | cytosol | 3.1.1.5 | ERR1204035.contigs.RAST.CDS.1659 or ERR1204035.contigs.RAST.CDS.1834 | -
Lysophospholipase L2 (2-acylglycerophosphoethanolamine, n-C14:1) | 2-Acyl-sn-glycero-3-phosphoethanolamine (n-C14:1) + H2O => sn-Glycero-3-phosphoethanolamine + H+ + tetradecenoate (n-C14:1) | cytosol | 3.1.1.5 | ERR1204035.contigs.RAST.CDS.1659 or ERR1204035.contigs.RAST.CDS.1834 | -
Lysophospholipase L2 (2-acylglycerophosphoethanolamine, n-C16:0) | 2-Acyl-sn-glycero-3-phosphoethanolamine (n-C16:0) + H2O => sn-Glycero-3-phosphoethanolamine + H+ + Hexadecanoate (n-C16:0) | cytosol | 3.1.1.5 | ERR1204035.contigs.RAST.CDS.1659 or ERR1204035.contigs.RAST.CDS.1834 | -
Lysophospholipase L2 (2-acylglycerophosphoethanolamine, n-C16:1) | 2-Acyl-sn-glycero-3-phosphoethanolamine (n-C16:1) + H2O => sn-Glycero-3-phosphoethanolamine + H+ + Hexadecenoate (n-C16:1) | cytosol | 3.1.1.5 | ERR1204035.contigs.RAST.CDS.1659 or ERR1204035.contigs.RAST.CDS.1834 | -
Lysophospholipase L2 (2-acylglycerophosphoethanolamine, n-C18:0) | 2-Acyl-sn-glycero-3-phosphoethanolamine (n-C18:0) + H2O => sn-Glycero-3-phosphoethanolamine + H+ + octadecanoate (n-C18:0) | cytosol | 3.1.1.5 | ERR1204035.contigs.RAST.CDS.1659 or ERR1204035.contigs.RAST.CDS.1834 | -
Lysophospholipase L2 (2-acylglycerophosphoethanolamine, n-C18:1) | 2-Acyl-sn-glycero-3-phosphoethanolamine (n-C18:1) + H2O => sn-Glycero-3-phosphoethanolamine + H+ + octadecenoate (n-C18:1) | cytosol | 3.1.1.5 | ERR1204035.contigs.RAST.CDS.1659 or ERR1204035.contigs.RAST.CDS.1834 | -
Lysophospholipase L2 (2-acylglycerophosphoglycerol, n-C12:0) | 2-Acyl-sn-glycero-3-phosphoglycerol (n-C12:0) + H2O => laurate + Glycerophosphoglycerol + H+ | cytosol | 3.1.1.5 | ERR1204035.contigs.RAST.CDS.1659 or ERR1204035.contigs.RAST.CDS.1834 | -
Lysophospholipase L2 (2-acylglycerophosphoglycerol, n-C14:0) | 2-Acyl-sn-glycero-3-phosphoglycerol (n-C14:0) + H2O => Glycerophosphoglycerol + H+ + tetradecanoate (n-C14:0) | cytosol | 3.1.1.5 | ERR1204035.contigs.RAST.CDS.1659 or ERR1204035.contigs.RAST.CDS.1834 | -
Lysophospholipase L2 (2-acylglycerophosphoglycerol, n-C14:1) | 2-Acyl-sn-glycero-3-phosphoglycerol (n-C14:1) + H2O => Glycerophosphoglycerol + H+ + tetradecenoate (n-C14:1) | cytosol | 3.1.1.5 | ERR1204035.contigs.RAST.CDS.1659 or ERR1204035.contigs.RAST.CDS.1834 | -
Lysophospholipase L2 (2-acylglycerophosphoglycerol, n-C16:0) | 2-Acyl-sn-glycero-3-phosphoglycerol (n-C16:0) + H2O => Glycerophosphoglycerol + H+ + Hexadecanoate (n-C16:0) | cytosol | 3.1.1.5 | ERR1204035.contigs.RAST.CDS.1659 or ERR1204035.contigs.RAST.CDS.1834 | -
Lysophospholipase L2 (2-acylglycerophosphoglycerol, n-C16:1) | 2-Acyl-sn-glycero-3-phosphoglycerol (n-C16:1) + H2O => Glycerophosphoglycerol + H+ + Hexadecenoate (n-C16:1) | cytosol | 3.1.1.5 | ERR1204035.contigs.RAST.CDS.1659 or ERR1204035.contigs.RAST.CDS.1834 | -
Lysophospholipase L2 (2-acylglycerophosphoglycerol, n-C18:0) | 2-Acyl-sn-glycero-3-phosphoglycerol (n-C18:0) + H2O => Glycerophosphoglycerol + H+ + octadecanoate (n-C18:0) | cytosol | 3.1.1.5 | ERR1204035.contigs.RAST.CDS.1659 or ERR1204035.contigs.RAST.CDS.1834 | -
Lysophospholipase L2 (2-acylglycerophosphoglycerol, n-C18:1) | 2-Acyl-sn-glycero-3-phosphoglycerol (n-C18:1) + H2O => Glycerophosphoglycerol + H+ + octadecenoate (n-C18:1) | cytosol | 3.1.1.5 | ERR1204035.contigs.RAST.CDS.1659 or ERR1204035.contigs.RAST.CDS.1834 | -

Subsystem: Glycerophospholipid metabolism